A_bin.23 (SizheQiu/OralMicroIX): Amino Acid Metabolism
Organism: an organism or community that the file does not name
36 reactions and 4 genes.
The model file names no subsystems; reactions are grouped by the subsystem or pathway that their identifiers have in BiGG, VMH, KEGG or MetaCyc, so a group may be only a fragment of its pathway.

1. Aminopeptidase (AMPEP1)
   Gly asn L + H2O <=> L-Asparagine + Glycine  (cytosol)
   Genes: k141_517466_length_2662_cov_7_3165_2

2. Aminopeptidase (AMPEP10)
   Gly asp L + H2O <=> L-Aspartate + Glycine  (cytosol)
   Genes: k141_517466_length_2662_cov_7_3165_2

3. Aminopeptidase (AMPEP13)
   Ala L asp L + H2O <=> L-Alanine + L-Aspartate  (cytosol)
   Genes: k141_517466_length_2662_cov_7_3165_2

4. Aminopeptidase (AMPEP12)
   Ala-Gln + H2O <=> L-Alanine + L-Glutamine  (cytosol)
   Genes: k141_517466_length_2662_cov_7_3165_2

5. Aminopeptidase (AMPEP14)
   H2O + H+ + Met L ala L C8H16N2O3S <=> L-Alanine + L-Methionine  (cytosol)
   Genes: k141_517466_length_2662_cov_7_3165_2

6. Aminopeptidase (AMPEP2)
   Ala-L-Thr-L + H2O <=> L-Alanine + L-Threonine  (cytosol)
   Genes: k141_517466_length_2662_cov_7_3165_2

7. Aminopeptidase (AMPEP4)
   L-alanylglycine + H2O <=> L-Alanine + Glycine  (cytosol)
   Genes: k141_517466_length_2662_cov_7_3165_2

8. Aminopeptidase (AMPEP5)
   Ala L glu L + H2O <=> L-Alanine + L-Glutamate  (cytosol)
   Genes: k141_517466_length_2662_cov_7_3165_2

9. Aminopeptidase (AMPEP6)
   Ala-Leu + H2O <=> L-Alanine + L-Leucine  (cytosol)
   Genes: k141_517466_length_2662_cov_7_3165_2

10. Aminopeptidase (AMPEP7)
   Ala-His + H2O <=> L-Alanine + L-Histidine  (cytosol)
   Genes: k141_517466_length_2662_cov_7_3165_2

11. Gly-Leu aminopeptidase (GLYLEUAP)
   Gly-Leu + H2O <=> Glycine + L-Leucine + H+  (cytosol)
   Genes: k141_517466_length_2662_cov_7_3165_2

12. Aminopeptidase (AMPEP3)
   Gly-Gln + H2O <=> L-Glutamine + Glycine  (cytosol)
   Genes: k141_517466_length_2662_cov_7_3165_2

13. Aminopeptidase (AMPEP8)
   Gly glu L + H2O <=> L-Glutamate + Glycine  (cytosol)
   Genes: k141_517466_length_2662_cov_7_3165_2

14. Aminopeptidase (AMPEP9)
   Gly-Met + H2O <=> Glycine + L-Methionine  (cytosol)
   Genes: k141_517466_length_2662_cov_7_3165_2

15. Gly-Cys aminopeptidase (GLYCYSAP)
   Gly-Cys + H2O <=> L-Cysteine + Glycine + H+  (cytosol)
   Genes: k141_517466_length_2662_cov_7_3165_2

16. Gly-Phe aminopeptidase (GLYPHEAP)
   Gly-Phe + H2O <=> Glycine + L-Phenylalanine + H+  (cytosol)
   Genes: k141_517466_length_2662_cov_7_3165_2

17. Gly-Try aminopeptidase (GLYTYRAP)
   Gly-Tyr + H2O <=> Glycine + L-Tyrosine + H+  (cytosol)
   Genes: k141_517466_length_2662_cov_7_3165_2

18. Phospho-threonine phosphatase (PTHRP)
   H2O + L-Threonine O-3-phosphate <=> Phosphate + L-Threonine  (cytosol)
   Genes: k141_1014763_length_2414_cov_4_6269_2

19. Aminopeptidase (AMPEP11)
   Gly pro L C7H12N2O3 + H2O => Glycine + H+ + L-Proline  (cytosol)
   Genes: k141_517466_length_2662_cov_7_3165_2

20. Aminopeptidase (AMPEP15)
   H2O + Proline-histidine-glutamine tripeptide => L-Glutamate + L-Histidine + L-Proline  (cytosol)
   Genes: k141_517466_length_2662_cov_7_3165_2

21. Aminopeptidase (AMPEP16)
   H2O + Lysine-glutamine-glycine tripeptide => L-Glutamate + Glycine + L-Lysine  (cytosol)
   Genes: k141_517466_length_2662_cov_7_3165_2

22. Aminopeptidase (AMPEP17)
   Glycine-glycine-glutamine tripeptide + H2O => L-Glutamine + 2 Glycine  (cytosol)
   Genes: k141_517466_length_2662_cov_7_3165_2

23. Aminopeptidase (AMPEP18)
   H2O + Serine-glutamine-glycine tripeptide => L-Glutamate + Glycine + L-Serine  (cytosol)
   Genes: k141_517466_length_2662_cov_7_3165_2

24. 5-methyltetrahydropteroyltriglutamate methyltransferase (MHPGLUT2)
   S-Adenosyl-L-homocysteine + H+ + 5 Methyltetrahydropteroyltri L glutamate C25H36N8O12 <=> S-Adenosyl-L-methionine + Tetrahydropteroyltri L glutamate C24H34N8O12  (cytosol)

25. Ornithine carbamoyltransferase (OCBT_2)
   Carbamoyl phosphate + Ornithine <=> L-Citrulline + H+ + Phosphate  (cytosol)
   Genes: k141_1001267_length_4117_cov_9_9155_3

26. 3-phosphoshikimate 1-carboxyvinyltransferase (PSCVT_1)
   Phosphoenolpyruvate + Shikimate 5-phosphate <=> 5-O-(1-Carboxyvinyl)-3-phosphoshikimate + Phosphate  (cytosol)

27. Chorismate synthase (CHORS_1)
   5-O-(1-Carboxyvinyl)-3-phosphoshikimate => Chorismate + Phosphate  (cytosol)

28. 2 oxobutanoyl coa phosphotransacetylation (PTAILE)
   2-Methylbutanoyl-CoA + Phosphate => 2 methylbutanoyl p + CoA  (cytosol)

29. 2 methylbutanoyl p acyl kinase (ACKILE)
   2 methylbutanoyl p + ADP => 2 methyl butanoic acid + ATP  (cytosol)
   Genes: k141_1694091_length_4823_cov_6_5404_2

30. 2 methylbutanoic acid transport H symport (2MBAt6)
   2 methyl butanoic acid [cytosol] + H+ [cytosol] <=> 2 methyl butanoic acid [extracellular space] + H+ [extracellular space]

31. Isovaleryl coa phosphotransacetylation (PTALEU)
   Isovaleryl-CoA + Phosphate => CoA + Isovaleryl phosphate  (cytosol)

32. Isovaleryl p acyl kinase (ACKLEU)
   ADP + Isovaleryl phosphate => 3 methylbutanoic acid + ATP  (cytosol)
   Genes: k141_1694091_length_4823_cov_6_5404_2

33. Isobutyryl phosphotransacetylase (PTAVAL)
   Isobutyryl-CoA + Phosphate => CoA + Isobutyryl phosphate  (cytosol)

34. Isobutyryl p acyl kinase (ACKVAL)
   ADP + Isobutyryl phosphate => 2 methylpropanoic acid + ATP  (cytosol)
   Genes: k141_1694091_length_4823_cov_6_5404_2

35. 2 methylpropanoic acid transport H symport (2MPAt6)
   2 methylpropanoic acid [cytosol] + H+ [cytosol] <=> 2 methylpropanoic acid [extracellular space] + H+ [extracellular space]

36. Aspartate-semialdehyde dehydrogenase (ASAD_1)
   4-Phospho-L-aspartate + NADPH + H+ <=> L-Aspartate 4-semialdehyde + NADP+ + Phosphate  (cytosol)